One subsystem of Bilophila wadsworthia 3_1_6 (Venkateshwaran-32/microbiome_butyrate_production_research-), a genome-scale metabolic model of Bilophila wadsworthia 3_1_6: 23 reactions and 35 genes.

1. alcohol dehydrogenase (ethanol), EC 1.1.1.1, 1.1.1.71
   ethanol + NAD+ <=> acetaldehyde + H+ + NADH  (cytoplasm)
   Genes: 563192.3.peg.1354 or 563192.3.peg.1947 or 563192.3.peg.1988 or 563192.3.peg.2800 or 563192.3.peg.3200 or 563192.3.peg.3302 or 563192.3.peg.3890 or 563192.3.peg.947

2. Aldehyde Dehydrogenase (Acetaldehyde, NAD), EC 1.2.1.3, 1.2.1.5
   acetaldehyde + H2O + NAD+ => acetate + 2 H+ + NADH  (cytoplasm)
   Genes: 563192.3.peg.2002

3. Acetate:CoA ligase (ADP-forming), EC 6.2.1.13
   acetate + ATP + CoA <=> Acetyl-CoA + ADP + phosphate  (cytoplasm)
   Genes: 563192.3.peg.3567 or 563192.3.peg.529

4. pyruvate dehydrogenase (dihydrolipoamide) reversible, EC 2.3.1.12
   S-Acetyldihydrolipoamide + CoA <=> Acetyl-CoA + dihydrolipoamide  (cytoplasm)

5. pyruvate dehydrogenase (dihydrolipoamide dehydrogenase), EC 1.8.1.4
   dihydrolipoamide + NAD+ => H+ + lipoamide + NADH  (cytoplasm)
   Genes: 563192.3.peg.184 or 563192.3.peg.268 or 563192.3.peg.3720 or 563192.3.peg.3892 or 563192.3.peg.4049

6. pyruvate dehydrogenase (lipoamide), EC 1.2.4.1
   H+ + lipoamide + pyruvate => S-Acetyldihydrolipoamide + CO2  (cytoplasm)

7. Enolase, EC 4.2.1.11
   D-Glycerate 2-phosphate <=> H2O + Phosphoenolpyruvate  (cytoplasm)
   Genes: 563192.3.peg.879

8. Pyruvate Kinase, EC 2.7.1.40
   ADP + H+ + Phosphoenolpyruvate => ATP + pyruvate  (cytoplasm)
   Genes: 563192.3.peg.760

9. L-Lactate Dehydrogenase, EC 1.1.1.27
   (S)-lactate + NAD+ <=> H+ + NADH + pyruvate  (cytoplasm)
   Genes: 563192.3.peg.645 or 563192.3.peg.646

10. Pyruvate,phosphate dikinase., EC 2.7.9.1
   ATP + phosphate + pyruvate => AMP + H+ + Phosphoenolpyruvate + Diphosphate  (cytoplasm)
   Genes: 563192.3.peg.1381

11. aldose 1-epimerase (glucose), reversible, EC 5.1.3.3
   beta D-glucose <=> D-glucose  (cytoplasm)
   Genes: 563192.3.peg.32

12. Hexokinase (D-Glucose:ATP), EC 2.7.1.1, 2.7.1.2
   ATP + D-glucose => ADP + D-Glucose 6-phosphate + H+  (cytoplasm)
   Genes: 563192.3.peg.1377

13. alpha-D-Glucose 6-phosphate ketol-isomerase, EC 5.3.1.9
   D-Glucose 6-phosphate <=> beta-D-glucose 6-phosphate  (cytoplasm)
   Genes: 563192.3.peg.2344

14. beta-D-Glucose 6-phosphate ketol-isomerase, EC 5.3.1.9
   beta-D-glucose 6-phosphate <=> D-Fructose 6-phosphate  (cytoplasm)
   Genes: 563192.3.peg.2344

15. Pyrophosphate--fructose 6-phosphate 1-phosphotransferase, beta subunit (EC 2.7.1.90)
   D-Fructose 6-phosphate + Diphosphate => D-Fructose 1,6-bisphosphate + H+ + phosphate  (cytoplasm)
   Genes: 563192.3.peg.1095 or 563192.3.peg.1531

16. Fructose-Bisphosphate Aldolase, EC 4.1.2.13
   D-Fructose 1,6-bisphosphate <=> Dihydroxyacetone phosphate + Glyceraldehyde 3-phosphate  (cytoplasm)
   Genes: 563192.3.peg.1102 or 563192.3.peg.2721

17. Triose-Phosphate Isomerase, EC 5.3.1.1
   Dihydroxyacetone phosphate <=> Glyceraldehyde 3-phosphate  (cytoplasm)
   Genes: 563192.3.peg.3157

18. Glyceraldehyde-3-Phosphate Dehydrogenase, EC 1.2.1.12, 1.2.1.59
   Glyceraldehyde 3-phosphate + NAD+ + phosphate <=> 3-Phospho-D-glyceroyl phosphate + H+ + NADH  (cytoplasm)
   Genes: 563192.3.peg.2424 or 563192.3.peg.2722

19. Phosphoglycerate Kinase, EC 2.7.2.3
   3-Phospho-D-glycerate + ATP <=> 3-Phospho-D-glyceroyl phosphate + ADP  (cytoplasm)
   Genes: 563192.3.peg.1306

20. Fructose-Bisphosphatase, EC 3.1.3.11
   D-Fructose 1,6-bisphosphate + H2O => D-Fructose 6-phosphate + phosphate  (cytoplasm)
   Genes: 563192.3.peg.1553 or 563192.3.peg.1582

21. Glucose-6-Phosphate Isomerase, EC 5.3.1.9
   D-Glucose 6-phosphate <=> D-Fructose 6-phosphate  (cytoplasm)
   Genes: 563192.3.peg.2344

22. ATPD-glucose 6-phosphotransferase, EC 2.7.1.1
   ATP + beta D-glucose => ADP + beta-D-glucose 6-phosphate + H+  (cytoplasm)
   Genes: 563192.3.peg.1377

23. Phosphoglycerate Mutase, EC 5.4.2.1, 5.4.2.11, 5.4.2.12
   D-Glycerate 2-phosphate <=> 3-Phospho-D-glycerate  (cytoplasm)
   Genes: 563192.3.peg.3293

Genes: 563192.3.peg.3567, 563192.3.peg.529, 563192.3.peg.1354, 563192.3.peg.1947, 563192.3.peg.1988, 563192.3.peg.2800, 563192.3.peg.3200, 563192.3.peg.3302, 563192.3.peg.3890, 563192.3.peg.947, 563192.3.peg.2002, 563192.3.peg.879, 563192.3.peg.1102, 563192.3.peg.2721, 563192.3.peg.1553, 563192.3.peg.1582, 563192.3.peg.2344, 563192.3.peg.32, 563192.3.peg.2424, 563192.3.peg.2722, 563192.3.peg.1377, 563192.3.peg.645, 563192.3.peg.646, 563192.3.peg.184, 563192.3.peg.268, 563192.3.peg.3720, 563192.3.peg.3892, 563192.3.peg.4049, 563192.3.peg.1095, 563192.3.peg.1531, 563192.3.peg.1306, 563192.3.peg.3293, 563192.3.peg.1381, 563192.3.peg.760, 563192.3.peg.3157

Subsystem: Glycolysis/gluconeogenesis